A KEGG organism pathway
Organism: Streptococcus intermedius B196 (Prokaryotes > Bacteria > Bacilli > Streptococcus)
The steps and any description are KEGG's general ones. This genome's genes are matched to them by orthology.

Reaction sequence 1:
1) L-Serine => O-Acetyl-L-serine. L-Serine + Acetyl-CoA <=> O-Acetyl-L-serine + CoA (R00586, EC 2.3.1.30). Catalysed by serine O-acetyltransferase: cysE (SIR_1584).
2) O-Acetyl-L-serine + Hydrogen sulfide => L-Cysteine. O-Acetyl-L-serine + Hydrogen sulfide <=> L-Cysteine + Acetate (R00897, EC 2.5.1.47). Catalysed by cysteine synthase: cysK (SIR_1271).

Further reactions:
* 3'-Phosphoadenylyl sulfate => Adenylyl sulfate. 3'-Phosphoadenylyl sulfate + H2O <=> Adenylyl sulfate + Orthophosphate (R00508, EC 3.1.3.7). Catalysed by bifunctional oligoribonuclease and PAP phosphatase NrnA: SIR_0457.

This pathway is Sulfur metabolism - Streptococcus intermedius B196.
KEGG pathway sib00920
Class: Metabolism > Energy metabolism

Modules complete in this genome:
* Cysteine biosynthesis, serine => cysteine (M00021)
